A KEGG organism pathway
Organism: Chlamydia psittaci 01DC11 (Prokaryotes > Bacteria > Chlamydiota > Chlamydia)
Genes are placed on KEGG's reference pathway by orthology. The organism may not use every step.

Genes
- CPS0A_0441: cysteine desulfurase [K04487; EC 2.8.1.7]
- CPS0A_0981: cystein desulfurase [K04487; EC 2.8.1.7]
- trmU (CPS0A_0389): tRNA(5-methylaminomethyl-2-thiouridylate)-methyltransferase [K00566; EC 2.8.1.13]

The pathway described above: Sulfur relay system - Chlamydia psittaci 01DC11
KEGG pathway chs04122
Class: Genetic Information Processing > Folding, sorting and degradation
